KBase model GCF_000092125.1: Terpenoid backbone biosynthesis
Organism: Allomeiothermus silvanus DSM 9946
13 reactions and 9 genes.
The model file names no subsystems; reactions are grouped by the subsystem or pathway that their identifiers have in BiGG, VMH, KEGG or MetaCyc, so a group may be only a fragment of its pathway.

1. dimethyallyl diphosphate:NADP+ oxidoreductase (rxn04996_c0), EC 1.17.1.2
   NADPH + H+ + 1-Hydroxy-2-methyl-2-butenyl 4-diphosphate => H2O + NADP + DMAPP  (cytosol)
   Genes: MESIL_RS05265

2. Isopentenyl-diphosphate delta3-delta2-isomerase (rxn00830_c0), EC 5.3.3.2
   Isopentenyldiphosphate <=> DMAPP  (cytosol)
   Genes: MESIL_RS07515

3. Dimethylallyl-diphosphate:isopentenyl-diphosphate (rxn01213_c0), EC 2.5.1.1
   Isopentenyldiphosphate + DMAPP => PPi + H+ + Geranyldiphosphate  (cytosol)
   Genes: MESIL_RS07555 and MESIL_RS00085

4. Geranyl-diphosphate:isopentenyl-diphosphate geranyltrans-transferase (rxn01466_c0), EC 2.5.1.10
   Isopentenyldiphosphate + Geranyldiphosphate => PPi + H+ + Farnesyldiphosphate  (cytosol)
   Genes: MESIL_RS07555 and MESIL_RS00085

5. trans,trans-Farnesyl-diphosphate:isopentenyl-diphosphate farnesyltranstransferase (rxn01486_c0), EC 2.5.1.29
   Isopentenyldiphosphate + Farnesyldiphosphate => PPi + H+ + Geranylgeranyl diphosphate  (cytosol)
   Genes: MESIL_RS07555 or MESIL_RS00085

6. Undecaprenyl diphosphate synthase (rxn09345_c0), EC 2.5.1.31
   8 Isopentenyldiphosphate + Farnesyldiphosphate <=> 8 PPi + 8 H+ + Bactoprenyl diphosphate  (cytosol)
   Genes: MESIL_RS02275

7. 1-Deoxy-D-xylulose-5-phosphate isomeroreductase (rxn03958_c0), EC 1.1.1.267
   NADP + 2-C-methyl-D-erythritol4-phosphate <=> NADPH + H+ + 1-deoxy-D-xylulose5-phosphate  (cytosol)
   Genes: MESIL_RS09855

8. 1-hydroxy-2-methyl-2-(E)-butenyl 4-diphosphate reductase (dmpp) (rxn08352_c0), EC 1.17.1.2
   NADH + H+ + 1-Hydroxy-2-methyl-2-butenyl 4-diphosphate => H2O + NAD + DMAPP  (cytosol)
   Genes: MESIL_RS05265

9. isopentenyl-diphosphate:NAD+ oxidoreductase (rxn08756_c0), EC 1.17.1.2
   NADH + H+ + 1-Hydroxy-2-methyl-2-butenyl 4-diphosphate => H2O + NAD + Isopentenyldiphosphate  (cytosol)
   Genes: MESIL_RS05265

10. CTP: 2-C-Methyl-D-erythritol 4-phosphate cytidylyltransferase (rxn03907_c0), EC 2.7.7.60
   CTP + 2-C-methyl-D-erythritol4-phosphate <=> PPi + 4--cytidine5-diphospho-2-C-methyl-D-erythritol  (cytosol)
   Genes: MESIL_RS04485

11. ATP:4-(Cytidine 5'-diphospho)-2-C-methyl-D-erythritol 2-phosphotransferase (rxn03908_c0), EC 2.7.1.148
   ATP + 4--cytidine5-diphospho-2-C-methyl-D-erythritol <=> ADP + H+ + 2-phospho-4--cytidine5-diphospho-2-C-methyl-D-erythritol  (cytosol)
   Genes: MESIL_RS04490

12. 2-Phospho-4-(cytidine 5'-diphospho)-2-C-methyl-D-erythritol CMP-lyase (cyclizing) (rxn03910_c0), EC 4.6.1.12
   2-phospho-4--cytidine5-diphospho-2-C-methyl-D-erythritol <=> CMP + 2-C-methyl-D-erythritol2-4-cyclodiphosphate  (cytosol)
   Genes: MESIL_RS05460

13. isopentenyl-diphosphate:NAD(P)+ oxidoreductase (rxn04113_c0), EC 1.17.1.2
   NADPH + H+ + 1-Hydroxy-2-methyl-2-butenyl 4-diphosphate => H2O + NADP + Isopentenyldiphosphate  (cytosol)
   Genes: MESIL_RS05265

Genes: MESIL_RS05265, MESIL_RS07555, MESIL_RS00085, MESIL_RS09855, MESIL_RS07515, MESIL_RS05460, MESIL_RS04490, MESIL_RS04485, MESIL_RS02275